Thiamine metabolism in Desulfovibrio piger ATCC 29098
Subsystem of . (ModelSEED/MicrobiomeNotebooks), a genome-scale metabolic model of Desulfovibrio piger ATCC 29098. It holds 7 reactions and 5 genes.
The model file names no subsystems; reactions are grouped by the subsystem or pathway that their identifiers have in BiGG, VMH, KEGG or MetaCyc, so a group may be only a fragment of its pathway.

1. ATP:4-amino-5-hydroxymethyl-2-methylpyrimidine 5-phosphotransferase (rxn02484_c0), EC 2.7.1.49
   ATP + Toxopyrimidine → ADP + H+ + 4-Amino-5-phosphomethyl-2-methylpyrimidine  (cytosol)
   Genes: OLCEDN_12905

2. ATP:4-amino-2-methyl-5-phosphomethylpyrimidine phosphotransferase (rxn03108_c0), EC 2.7.4.7
   ATP + H+ + 4-Amino-5-phosphomethyl-2-methylpyrimidine → ADP + 4-Amino-2-methyl-5-diphosphomethylpyrimidine  (cytosol)
   Genes: OLCEDN_12905

3. 2-methyl-4-amino-5-hydroxymethylpyrimidine-diphosphate:4-methyl-5-(2-phosphoethyl)-thiazole 2-methyl-4-aminopyridine-5-methenyltransferase (rxn02305_c0), EC 2.5.1.3
   4-Methyl-5--2-phosphoethyl-thiazole + 4-Amino-2-methyl-5-diphosphomethylpyrimidine → PPi + Thiamine phosphate  (cytosol)
   Genes: OLCEDN_12335

4. ATP:thiamin-phosphate phosphotransferase (rxn00438_c0), EC 2.7.4.16
   ATP + H+ + Thiamine phosphate → ADP + TPP  (cytosol)
   Genes: OLCEDN_12035

5. thiamine-phosphate diphosphorylase (rxn23042_c0), EC 2.5.1.3
   2 H+ + 4-Amino-2-methyl-5-diphosphomethylpyrimidine + 2-(2-Carboxy-4-methylthiazol-5-yl)ethyl phosphate → CO2 + PPi + Thiamine phosphate  (cytosol)
   Genes: OLCEDN_12335

6. 1-Deoxy-D-xylulose-5-phosphate pyruvate-lyase (carboxylating) (rxn03909_c0), EC 2.2.1.7
   Pyruvate + H+ + Glyceraldehyde3-phosphate → CO2 + 1-deoxy-D-xylulose5-phosphate  (cytosol)
   Genes: OLCEDN_05500

7. thiC (gene name) (rxn20643_c0), EC 4.1.99.17
   S-Adenosyl-L-methionine + AIR → Formate + L-Methionine + H+ + CO + 4-Amino-5-phosphomethyl-2-methylpyrimidine + 5'-Deoxyadenosine  (cytosol)
   Genes: OLCEDN_00615